One subsystem of AGORA 1.03 Kandleria vitulina DSM 20405, a genome-scale metabolic model of Kandleria vitulina DSM 20405: 140 reactions and 110 genes.

- ATP + H2O → ADP + H+ + phosphate in the cytosol. Demand for ATP, Cytosolic, no gene assigned.
- → DNA replication in the cytosol. DNA replication, encoded by g.241318.CDS.1159 and g.241318.CDS.531 and unknown gene and g.241318.CDS.736 and g.241318.CDS.433 and g.241318.CDS.567 and g.241318.CDS.612 and g.241318.CDS.744 and g.241318.CDS.885 and g.241318.CDS.1551 and g.241318.CDS.1990 and g.241318.CDS.916 and g.241318.CDS.227 and g.241318.CDS.875 and g.241318.CDS.2028 and g.241318.CDS.1374 and (g.241318.CDS.545 or g.241318.CDS.250) and g.241318.CDS.38 and g.241318.CDS.791 and g.241318.CDS.1721 and (g.241318.CDS.1921 or g.241318.CDS.1383) and g.241318.CDS.1231 and (g.241318.CDS.1787 or g.241318.CDS.888).
- → Protein biosynthesis in the cytosol. Protein biosynthesis, encoded by g.241318.CDS.1331 and g.241318.CDS.1247 and g.241318.CDS.869 and g.241318.CDS.1474 and g.241318.CDS.1150 and g.241318.CDS.427 and g.241318.CDS.1401 and g.241318.CDS.2055 and (g.241318.CDS.257 or g.241318.CDS.1140) and g.241318.CDS.210 and g.241318.CDS.1224 and g.241318.CDS.1580 and g.241318.CDS.1446 and g.241318.CDS.43 and g.241318.CDS.1094 and g.241318.CDS.1739 and g.241318.CDS.175 and g.241318.CDS.1435 and g.241318.CDS.529 and unknown gene and g.241318.CDS.405 and g.241318.CDS.485 and g.241318.CDS.1869 and (g.241318.CDS.725 or g.241318.CDS.2038) and g.241318.CDS.2063 and g.241318.CDS.718 and g.241318.CDS.993 and g.241318.CDS.651 and g.241318.CDS.1417 and g.241318.CDS.297 and g.241318.CDS.716 and g.241318.CDS.1009 and g.241318.CDS.167 and unknown gene and g.241318.CDS.706 and g.241318.CDS.1129 and g.241318.CDS.1352 and g.241318.CDS.2007 and g.241318.CDS.1604 and g.241318.CDS.585 and g.241318.CDS.1858 and g.241318.CDS.1105 and g.241318.CDS.856 and g.241318.CDS.1126 and g.241318.CDS.1058 and g.241318.CDS.1748 and g.241318.CDS.281 and g.241318.CDS.783 and g.241318.CDS.324 and g.241318.CDS.1663 and g.241318.CDS.771 and g.241318.CDS.1878 and g.241318.CDS.1022 and g.241318.CDS.419 and g.241318.CDS.1577 and g.241318.CDS.1845 and g.241318.CDS.1326 and g.241318.CDS.1415 and g.241318.CDS.409 and g.241318.CDS.846 and g.241318.CDS.1201 and g.241318.CDS.1144 and g.241318.CDS.1341 and g.241318.CDS.1603 and g.241318.CDS.1880 and g.241318.CDS.1897 and g.241318.CDS.575 and unknown gene and g.241318.CDS.1293 and g.241318.CDS.971 and g.241318.CDS.346 and g.241318.CDS.1282 and g.241318.CDS.242 and g.241318.CDS.440 and g.241318.CDS.1062 and g.241318.CDS.1922 and g.241318.CDS.812.
- → RNA transcription in the cytosol. RNA transcription, encoded by g.241318.CDS.652 and g.241318.CDS.1108 and unknown gene and g.241318.CDS.708 and unknown gene and g.241318.CDS.1429 and g.241318.CDS.1499 and g.241318.CDS.1590 and g.241318.CDS.1222 and g.241318.CDS.604 and unknown genes and g.241318.CDS.1175.
Boundary reactions, cytosol, leaves the system: 2-(Hydroxymethyl)phenol; 5-Methylthio-D-ribose; L-homocysteine.
Boundary reactions, cytosol, both ways: 4,5-dihydroxy-2,3-pentanedione; Produced biomass; Peptidoglycan polymer (n-1 subunits).
Boundary reactions, extracellular space, both ways: 1,2-Diacyl-sn-glycerol (dioctadecanoyl, n-C18:0); meso-2,6-Diaminoheptanedioate; 2-Oxobutanoate; acetate; acetaldehyde; N-acetyl-D-glucosamine; Adenine; L-alanine; L-alanyl-L-aspartate; L-alanyl-L-glutamine; L-alanyl-L-glutamate; L-alanylglycine; L-alanyl-L-histidine; L-alanyl-L-leucine; L-alanyl-L-threonine; L-arabinose; Arbutin; L-argininium(1+); L-asparagine; L-aspartate(1-); Biotin; calcium(2+); Cadmium; cellobiose; L-cysteinylglycine; Chloride; carbon dioxide; Co2+; chromate; cytosine; Cu2+; L-cysteine; Cytidine; 2-deoxyadenosine; Deoxycytidine; Deoxyguanosine; ethanol; Fe2+; Fe3+; Folate; Formate; D-Fructose; D-Galactose; galactitol; D-Glucosamine; glycolaldehyde; D-glucose; L-glutamine; L-glutamate(1-); Glycine; Glycyl-L-asparagine; Glycyl-L-aspartate; glycine betaine; Glycerol; Gly-Cys; Glycyl-L-glutamine; Glycyl-L-glutamate; Glycylleucine; Glycyl-L-methionine; Glycylphenylalanine; Glycylproline; Glycyl-L-tyrosine; Guanine; proton; Water; Hg2+; L-histidine; Hypoxanthine; L-isoleucine; potassium; (R)-lactate; (S)-lactate; Lactose; L-leucine; L-lysinium(1+); Maltose; Maltohexaose; maltotriose; D-Mannose; mannotriose (beta-1,4); Melibiose; D-Methionine; L-methionine; L-methionyl-L-alanine; L-methionine-R-sulfoxide; L-Methionine Sulfoxide; magnesium; Mn2+; D-Mannitol; Menaquinone 8; Sodium; Nicotinate; Ammonium; O2; octadecanoate (n-C18:0); Ornithine; Lead; L-phenylalanine; Protoheme; hydrogenphosphate; (R)-Pantothenate; propionate; Phenylpropanoate; L-proline; Putrescine; Pyridoxamine; Pyridoxal; Pyridoxine; Riboflavin; Salicin; D-glucitol; L-serine; Siroheme; sulfate; Spermidine; starch, structure 1 (1,6-{7[1,4-Glc], 4[1,4-Glc]}); starch, structure 2 (1,6-{2[1,4-Glc], [1,4-Glc]}); Stachyose; Succinate; Sucrose; Thiamin; L-threonine; Thymidine; Trehalose; L-tyrosine; uracil; Uridine; L-valine; aldehydo-D-xylose; Zinc.

Genes: g.241318.CDS.1159, g.241318.CDS.531, g.241318.CDS.736, g.241318.CDS.433, g.241318.CDS.567, g.241318.CDS.612, g.241318.CDS.744, g.241318.CDS.885, g.241318.CDS.1551, g.241318.CDS.1990, g.241318.CDS.916, g.241318.CDS.227, g.241318.CDS.875, g.241318.CDS.2028, g.241318.CDS.1374, g.241318.CDS.545, g.241318.CDS.250, g.241318.CDS.38, g.241318.CDS.791, g.241318.CDS.1721, g.241318.CDS.1921, g.241318.CDS.1383, g.241318.CDS.1231, g.241318.CDS.1787, g.241318.CDS.888, g.241318.CDS.1331, g.241318.CDS.1247, g.241318.CDS.869, g.241318.CDS.1474, g.241318.CDS.1150, g.241318.CDS.427, g.241318.CDS.1401, g.241318.CDS.2055, g.241318.CDS.257, g.241318.CDS.1140, g.241318.CDS.210, g.241318.CDS.1224, g.241318.CDS.1580, g.241318.CDS.1446, g.241318.CDS.43, g.241318.CDS.1094, g.241318.CDS.1739, g.241318.CDS.175, g.241318.CDS.1435, g.241318.CDS.529, g.241318.CDS.405, g.241318.CDS.485, g.241318.CDS.1869, g.241318.CDS.725, g.241318.CDS.2038, g.241318.CDS.2063, g.241318.CDS.718, g.241318.CDS.993, g.241318.CDS.651, g.241318.CDS.1417, g.241318.CDS.297, g.241318.CDS.716, g.241318.CDS.1009, g.241318.CDS.167, g.241318.CDS.706, g.241318.CDS.1129, g.241318.CDS.1352, g.241318.CDS.2007, g.241318.CDS.1604, g.241318.CDS.585, g.241318.CDS.1858, g.241318.CDS.1105, g.241318.CDS.856, g.241318.CDS.1126, g.241318.CDS.1058, g.241318.CDS.1748, g.241318.CDS.281, g.241318.CDS.783, g.241318.CDS.324, g.241318.CDS.1663, g.241318.CDS.771, g.241318.CDS.1878, g.241318.CDS.1022, g.241318.CDS.419, g.241318.CDS.1577, g.241318.CDS.1845, g.241318.CDS.1326, g.241318.CDS.1415, g.241318.CDS.409, g.241318.CDS.846, g.241318.CDS.1201, g.241318.CDS.1144, g.241318.CDS.1341, g.241318.CDS.1603, g.241318.CDS.1880, g.241318.CDS.1897, g.241318.CDS.575, g.241318.CDS.1293, g.241318.CDS.971, g.241318.CDS.346, g.241318.CDS.1282, g.241318.CDS.242, g.241318.CDS.440, g.241318.CDS.1062, g.241318.CDS.1922, g.241318.CDS.812, g.241318.CDS.652, g.241318.CDS.1108, g.241318.CDS.708, g.241318.CDS.1429, g.241318.CDS.1499, g.241318.CDS.1590, g.241318.CDS.1222, g.241318.CDS.604, g.241318.CDS.1175

Subsystem: Exchange/demand reaction